Path2Models BMID000000141014: Arginine and proline metabolism
Organism: Enterobacter asburiae (strain LF7a)
57 reactions and 45 genes.
The model assigns no subsystems; reactions are grouped by the KEGG pathway of their KEGG reaction, so a group may be only a fragment of its pathway. Arrows are two-way because the pipeline did not curate directions.

1. L-Glutamate:ammonia ligase (ADP-forming) (MNXR32767_i), EC 6.3.1.2
   H(+) + L-glutamine zwitterion + ADP + phosphate <=> NH4(+) + ATP + L-glutamate  (intracellular)
   Genes: Entas_4401 or Entas_2154
   KEGG R00253

2. L-Glutamate:NADP+ oxidoreductase (deaminating) (MNXR33333_i), EC 1.4.1.13, 1.4.1.2, 1.4.1.3, 1.4.1.4
   H2O + NADP(+) + L-glutamate <=> H(+) + NH4(+) + 2-oxoglutarate + NADPH  (intracellular)
   Genes: Entas_1702 or Entas_1435 or Entas_3908
   KEGG R00248

3. N2-Acetyl-L-ornithine:2-oxoglutarate aminotransferase (MNXR30610_i), EC 2.6.1.11
   2-oxoglutarate + N(2)-acetyl-L-ornithine zwitterion <=> 2-acetamido-5-oxopentanoate + L-glutamate  (intracellular)
   Genes: Entas_4068
   KEGG R02283

4. N-acetyl-L-glutamate-5-semialdehyde:NADP+ 5-oxidoreductase (phosphrylating) (MNXR571_i), EC 1.2.1.38
   H(+) + N-acetyl-L-gamma-glutamyl phosphate(3-) + NADPH <=> 2-acetamido-5-oxopentanoate + NADP(+) + phosphate  (intracellular)
   Genes: Entas_4315
   KEGG R03443

5. (S)-1-pyrroline-5-carboxylate:NADP+ oxidoreductase (MNXR32829_i), EC 1.5.1.12
   2 H2O + (S)-1-pyrroline-5-carboxylate + NADP(+) <=> H(+) + NADPH + L-glutamate  (intracellular)
   Genes: Entas_1557
   KEGG R00708

6. L-Glutamine amidohydrolase (MNXR32746_i), EC 1.4.1.13, 1.4.7.1, 3.5.1.2, 3.5.1.38, 4.3.3.6, 6.3.5.4, 6.3.5.5
   H2O + L-glutamine zwitterion <=> NH4(+) + L-glutamate  (intracellular)
   Genes: Entas_2154 or Entas_4401
   KEGG R00256

7. (S)-1-pyrroline-5-carboxylate:NAD+ oxidoreductase (MNXR32068_i), EC 1.5.1.-, 1.5.1.12
   2 H2O + (S)-1-pyrroline-5-carboxylate + NAD(+) <=> H(+) + NADH(2-) + L-glutamate  (intracellular)
   Genes: Entas_1557
   KEGG R00707

8. acetyl-CoA:L-glutamate N-acetyltransferase (MNXR30582_i), EC 2.1.4.1, 2.3.1.1
   H(+) + CoA + N-acetyl-L-glutamate(2-) <=> acetyl-CoA(4-) + L-glutamate  (intracellular)
   Genes: Entas_3507
   KEGG R00259

9. acetyl-CoA:putrescine N-acetyltransferase (MNXR4515_i), EC 2.3.1.57
   H(+) + N-acetylputrescinium + CoA <=> putrescine + acetyl-CoA(4-)  (intracellular)
   Genes: Entas_2003
   KEGG R01154

10. S-adenosylmethioninamine:putrescine 3-aminopropyltransferase (MNXR4892_i), EC 2.5.1.16
   H(+) + spermidine(3+) + 5'-S-methyl-5'-thioadenosine <=> putrescine + S-adenosylmethioninaminium  (intracellular)
   Genes: Entas_0723
   KEGG R01920

11. S-adenosyl-L-methionine carboxy-lyase [(5-deoxy-5-adenosyl)(3-aminopropyl)methylsulfonium-forming] (MNXR484_i), EC 4.1.1.50
   H(+) + S-adenosyl-L-methionine <=> CO(2) + S-adenosylmethioninaminium  (intracellular)
   Genes: Entas_0722
   KEGG R00178

12. S-adenosylmethioninamine:spermidine 3-aminopropyltransferase (MNXR4895_i), EC 2.5.1.16, 2.5.1.22
   H(+) + 5'-S-methyl-5'-thioadenosine + spermine(4+) <=> spermidine(3+) + S-adenosylmethioninaminium  (intracellular)
   Genes: Entas_0723
   KEGG R02869

13. Urea amidohydrolase (MNXR5297_i), EC 3.5.1.5
   2 H(+) + urea + H2O <=> CO(2) + 2 NH4(+)  (intracellular)
   Genes: Entas_3736 or Entas_3737 or Entas_3738
   KEGG R00131

14. ATP:carbamate phosphotransferase (MNXR1064_i), EC 2.7.2.2
   2 H(+) + carbamoyl phosphate(2-) + ADP <=> CO(2) + NH4(+) + ATP  (intracellular)
   Genes: Entas_0475 or Entas_3371
   KEGG R00150

15. L-arginine carboxy-lyase (agmatine-forming) (MNXR778_i), EC 4.1.1.19
   H(+) + L-argininium(1+) <=> CO(2) + agmatinium(2+)  (intracellular)
   Genes: Entas_3609
   KEGG R00566

16. Agmatine amidinohydrolase (MNXR558_i), EC 3.5.3.11
   H2O + agmatinium(2+) <=> urea + putrescine  (intracellular)
   Genes: Entas_3608
   KEGG R01157

17. L-ornithine carboxy-lyase (putrescine-forming) (MNXR3986_i), EC 4.1.1.17
   H(+) + L-ornithinium(1+) <=> putrescine + CO(2)  (intracellular)
   Genes: Entas_1185 or Entas_3645
   KEGG R00670

18. N2-succinyl-L-arginine iminohydrolase (decarboxylating) (MNXR4763_i), EC 2.6.1.69, 3.5.3.23
   2 H(+) + N(2)-(3-carboxylatopropionyl)-L-arginine(1-) + 2 H2O <=> N(2)-succinyl-L-ornithinate(1-) + CO(2) + 2 NH4(+)  (intracellular)
   Genes: Entas_1716
   KEGG R04189

19. Carbon-dioxide:ammonia ligase (ADP-forming,carbamate-phosphorylating) (MNXR6370_i), EC 6.3.4.16
   3 H(+) + carbamoyl phosphate(2-) + 2 ADP + phosphate <=> CO(2) + NH4(+) + H2O + 2 ATP  (intracellular)
   Genes: Entas_0475 or Entas_3371
   KEGG R00149

20. 4-Guanidinobutanamide amidohydrolase (MNXR55041_i), EC 3.5.1.4
   H2O + 4-guanidiniumylbutanamide(1+) <=> 4-guanidinobutanoic acid zwitterion + NH4(+)  (intracellular)
   Genes: Entas_2483
   KEGG R03180

21. L-Arginine iminohydrolase (MNXR777_i), EC 3.5.3.15, 3.5.3.6
   H2O + L-argininium(1+) <=> NH4(+) + L-citrulline zwitterion  (intracellular)
   Genes: Entas_0476
   KEGG R00552

22. L-Citrulline:L-aspartate ligase (AMP-forming) (MNXR783_i), EC 6.3.4.5
   H(+) + diphosphate(3-) + AMP + (N(omega)-L-arginino)succinate(1-) <=> L-citrulline zwitterion + ATP + L-aspartate(1-)  (intracellular)
   Genes: Entas_3837
   KEGG R01954

23. Carbamoyl-phosphate:L-ornithine carbamoyltransferase (MNXR3940_i), EC 2.1.3.3
   H(+) + L-citrulline zwitterion + phosphate <=> L-ornithinium(1+) + carbamoyl phosphate(2-)  (intracellular)
   Genes: Entas_0474 or Entas_0478
   KEGG R01398

24. L-Arginine amidinohydrolase (MNXR780_i), EC 3.5.3.1
   H2O + L-argininium(1+) <=> L-ornithinium(1+) + urea  (intracellular)
   Genes: Entas_0846
   KEGG R00551

25. N2-Acetyl-L-ornithine amidohydrolase (MNXR437_i), EC 3.5.1.14, 3.5.1.16
   H2O + N(2)-acetyl-L-ornithine zwitterion <=> L-ornithinium(1+) + acetate  (intracellular)
   Genes: Entas_4316
   KEGG R00669

26. N2-Acetyl-L-ornithine:L-glutamate N-acetyltransferase (MNXR33559_i), EC 2.3.1.35
   L-ornithinium(1+) + N-acetyl-L-glutamate(2-) <=> N(2)-acetyl-L-ornithine zwitterion + L-glutamate  (intracellular)
   Genes: Entas_4316
   KEGG R02282

27. L-erythro-4-hydroxyglutamate:2-oxoglutarate aminotransferase (MNXR59766_i), EC 2.6.1.1, 2.6.1.23
   2-oxoglutarate + 4-hydroxy-L-glutamate(1-) <=> L-glutamate + D-4-hydroxy-2-oxoglutarate  (intracellular)
   Genes: Entas_1435
   KEGG R05052

28. D-4-Hydroxy-2-oxoglutarate glyoxylate-lyase (MNXR56317_i), EC 4.1.1.3, 4.1.2.14, 4.1.3.16
   pyruvate + glyoxylate <=> D-4-hydroxy-2-oxoglutarate  (intracellular)
   Genes: Entas_2557
   KEGG R00471

29. D-Aspartate:2-oxoglutarate aminotransferase (MNXR59767_i), EC 2.6.1.21
   4-hydroxy-L-glutamate(1-) + oxaloacetate <=> D-4-hydroxy-2-oxoglutarate + D-aspartate(1-)  (intracellular)
   Genes: Entas_1435
   KEGG R05053

30. N2-succinyl-L-ornithine:2-oxoglutarate 5-aminotransferase (MNXR32423_i), EC 2.6.1.81
   N(2)-succinyl-L-ornithinate(1-) + 2-oxoglutarate <=> N-succinyl-L-glutamic 5-semialdehyde(2-) + L-glutamate  (intracellular)
   Genes: Entas_1713
   KEGG R04217

31. N-succinyl-L-glutamate amidohydrolase (MNXR32394_i), EC 3.5.1.96
   succinate(2-) + L-glutamate <=> N-(3-carboxylatopropanoyl)-L-glutamate(3-) + H2O  (intracellular)
   Genes: Entas_1717
   KEGG R00411

32. N-succinyl-L-glutamate 5-semialdehyde:NAD+ oxidoreductase (MNXR4831_i), EC 1.2.1.71
   2 H(+) + NADH(2-) + N-(3-carboxylatopropanoyl)-L-glutamate(3-) <=> N-succinyl-L-glutamic 5-semialdehyde(2-) + H2O + NAD(+)  (intracellular)
   Genes: Entas_1715
   KEGG R05049

33. L-Proline:NAD+ 5-oxidoreductase (MNXR4062_i), EC 1.5.1.2, 1.5.99.8
   H(+) + H(+) + NADH(2-) + (S)-1-pyrroline-5-carboxylate <=> L-proline + NAD(+)  (intracellular)
   Genes: Entas_0885 or Entas_1557
   KEGG R01248

34. trans-4-Hydroxy-L-proline:NAD+ 5-oxidoreductase (MNXR3011_i), EC 1.5.1.12, 1.5.1.2
   H(+) + H(+) + NADH(2-) + 1-pyrroline-3-hydroxy-5-carboxylate <=> NAD(+) + trans-4-hydroxy-L-proline zwitterion  (intracellular)
   Genes: Entas_0885
   KEGG R03291

35. trans-4-Hydroxy-L-proline:NADP+ 5-oxidoreductase (MNXR3012_i), EC 1.5.1.12, 1.5.1.2
   H(+) + H(+) + NADPH + 1-pyrroline-3-hydroxy-5-carboxylate <=> NADP(+) + trans-4-hydroxy-L-proline zwitterion  (intracellular)
   Genes: Entas_0885
   KEGG R03293

36. trans-4-Hydroxy-L-proline 2-epimerase (MNXR5442_i), EC 5.1.1.8
   cis-4-hydroxy-D-proline zwitterion <=> trans-4-hydroxy-L-proline zwitterion  (intracellular)
   Genes: Entas_0541
   KEGG R03296

37. trans-4-Hydroxy-L-proline:(acceptor) oxidoreductase (MNXR59472_i), EC 1.5.-.-, 1.5.1.12, 1.5.99.8
   H(+) + FADH2 + 1-pyrroline-3-hydroxy-5-carboxylate <=> trans-4-hydroxy-L-proline zwitterion + FAD  (intracellular)
   Genes: Entas_0885
   KEGG R03295

38. L-Proline:NADP+ 5-oxidoreductase (MNXR55820_i), EC 1.5.1.2
   2 H(+) + (S)-1-pyrroline-5-carboxylate + NADPH <=> L-proline + NADP(+)  (intracellular)
   Genes: Entas_0885 or Entas_1557
   KEGG R01251

39. L-1-Pyrroline-3-hydroxy-5-carboxylate:NADP+ oxidoreductase (MNXR26535_i), EC 1.5.1.12
   2 H2O + NADP(+) + 1-pyrroline-3-hydroxy-5-carboxylate <=> H(+) + 4-hydroxy-L-glutamate(1-) + NADPH  (intracellular)
   Genes: Entas_1557
   KEGG R04445

40. L-1-Pyrroline-3-hydroxy-5-carboxylate:NAD+ oxidoreductase (MNXR26532_i), EC 1.5.1.-, 1.5.1.12
   2 H2O + NAD(+) + 1-pyrroline-3-hydroxy-5-carboxylate <=> H(+) + NADH(2-) + 4-hydroxy-L-glutamate(1-)  (intracellular)
   Genes: Entas_1557
   KEGG R04444

41. L-erythro-4-Hydroxyglutamate:NAD+ oxidoreductase (MNXR54919_i), EC 1.5.1.12, 1.5.99.8
   H2O + L-4-hydroxyglutamate semialdehyde + NAD(+) <=> 2 H(+) + NADH(2-) + 4-hydroxy-L-glutamate(1-)  (intracellular)
   Genes: Entas_1557
   KEGG R05051

42. L-Glutamate 5-semialdehyde:NAD+ oxidoreductase (MNXR32297_i), EC 1.5.1.12
   H2O + L-glutamic 5-semialdehyde zwitterion + NAD(+) <=> 2 H(+) + NADH(2-) + L-glutamate  (intracellular)
   Genes: Entas_1557
   KEGG R00245

43. ATP:L-glutamate 5-phosphotransferase (MNXR32778_i), EC 2.7.2.11
   ATP + L-glutamate <=> L-gamma-glutamyl phosphate(2-) + ADP  (intracellular)
   Genes: Entas_0834
   KEGG R00239

44. L-glutamate-5-semialdehyde:NADP+ 5-oxidoreductase (phosphorylating) (MNXR2454_i), EC 1.2.1.41
   H(+) + L-gamma-glutamyl phosphate(2-) + NADPH <=> L-glutamic 5-semialdehyde zwitterion + NADP(+) + phosphate  (intracellular)
   Genes: Entas_0835
   KEGG R03313

45. L-Arginine,NADPH:oxygen oxidoreductase (nitric-oxide-forming) (MNXR7577_i), EC 1.14.13.165, 1.14.13.39
   4 H2O + 2 L-citrulline zwitterion + 2 nitric oxide + 3 NADP(+) <=> H(+) + 4 dioxygen + 3 NADPH + 2 L-argininium(1+)  (intracellular)
   Genes: Entas_0476
   KEGG R00557

46. 2-(Nomega-L-arginino)succinate arginine-lyase (fumarate-forming) (MNXR782_i), EC 4.3.2.1
   L-argininium(1+) + fumarate(2-) <=> (N(omega)-L-arginino)succinate(1-)  (intracellular)
   Genes: Entas_4313
   KEGG R01086

47. succinyl-CoA:L-arginine N2-succinyltransferase (MNXR879_i), EC 2.3.1.109
   H(+) + CoA + N(2)-(3-carboxylatopropionyl)-L-arginine(1-) <=> L-argininium(1+) + succinyl-CoA(5-)  (intracellular)
   Genes: Entas_1714
   KEGG R00832

48. glutamate putrescine ligase (MNXR33952_i), EC 6.3.1.11
   H(+) + gamma-L-glutamylputrescinium(1+) + ADP + phosphate <=> putrescine + ATP + L-glutamate  (intracellular)
   Genes: Entas_2914
   KEGG R07414

49. putrescine:2-oxoglutarate aminotransferase (MNXR32288_i), EC 2.6.1.29, 2.6.1.82
   putrescine + 2-oxoglutarate <=> 4-ammoniobutanal + L-glutamate  (intracellular)
   Genes: Entas_3755
   KEGG R01155

50. 4-aminobutanal:NAD+ 1-oxidoreductase (MNXR337_i), EC 1.2.1.-, 1.2.1.19, 1.2.1.3
   H2O + 4-ammoniobutanal + NAD(+) <=> 2 H(+) + NADH(2-) + 4-aminobutanoate  (intracellular)
   Genes: Entas_2304
   KEGG R02549

51. L-glutamate:NAD+ oxidoreductase (deaminating) (MNXR32818_i), EC 1.4.1.2, 1.4.1.3, 1.4.1.4
   H2O + NAD(+) + L-glutamate <=> H(+) + NADH(2-) + NH4(+) + 2-oxoglutarate  (intracellular)
   Genes: Entas_1702 or Entas_1435 or Entas_3908
   KEGG R00243

52. Creatinine iminohydrolase (MNXR5481_i), EC 3.5.4.1, 3.5.4.21
   H(+) + creatinine + H2O <=> NH4(+) + N-methylhydantoin  (intracellular)
   Genes: Entas_4074
   KEGG R02922

53. N-Acetylputrescine acetylhydrolase (MNXR6538_i), EC 3.5.1.62
   putrescine + acetate <=> N-acetylputrescinium + H2O  (intracellular)
   Genes: Entas_2003
   KEGG R01156

54. L-proline:(acceptor) oxidoreductase (MNXR56693_i), EC 1.5.99.8
   H(+) + AH2 + (S)-1-pyrroline-5-carboxylate <=> L-proline + an oxidized electron acceptor  (intracellular)
   Genes: Entas_1557 or Entas_0885
   KEGG R01253

55. N-acetyl-L-citrulline amidohydrolase (MNXR8886_i), EC 3.5.1.16, 3.5.1.-
   H2O + N-acetyl-L-citrullinate <=> L-citrulline zwitterion + acetate  (intracellular)
   Genes: Entas_4316
   KEGG R09107

56. Urea:carbon-dioxide ligase (ADP-forming) (MNXR5299_i), EC 6.3.4.6
   H(+) + urea-1-carboxylate + ADP + phosphate <=> urea + ATP + bicarbonate  (intracellular)
   Genes: Entas_1995
   KEGG R00774

57. ATP:N-acetyl-L-glutamate 5-phosphotransferase (MNXR382_i), EC 2.7.2.8
   ATP + N-acetyl-L-glutamate(2-) <=> N-acetyl-L-gamma-glutamyl phosphate(3-) + ADP  (intracellular)
   Genes: Entas_4314
   KEGG R02649

Genes: Entas_3736, Entas_3737, Entas_3738, Entas_0475, Entas_3371, Entas_3837, Entas_4313, Entas_1702, Entas_1435, Entas_3908, Entas_4401, Entas_2154, Entas_1557, Entas_0723, Entas_0722, Entas_0474, Entas_0478, Entas_0846, Entas_3507, Entas_4314, Entas_4315, Entas_4068, Entas_4316, Entas_0885, Entas_2557, Entas_2483, Entas_3609, Entas_3608, Entas_1714, Entas_1716, Entas_1713, Entas_1715, Entas_1717, Entas_1185, Entas_3645, Entas_0834, Entas_0835, Entas_2914, Entas_3755, Entas_2304, Entas_2003, Entas_1995, Entas_0476, Entas_0541, Entas_4074